One subsystem of AGORA2 Bacillus cereus BAG4O 1, a genome-scale metabolic model of Bacillus cereus BAG4O 1, version 2.01: 10 reactions and 18 genes.

1. N-acetylglutamate synthase, EC 2.3.1.1
   Acetyl-CoA + L-glutamate => N-acetyl-L-glutamate(2-) + CoA + H+  (cytosol)
   Genes: 1053185.3.4041_19_1.peg or 1053185.3.4041_19_1.peg
   MetaNetX MNXR30582

2. Acetylornithine deacetylase, reversible, EC 3.5.1.14, 3.5.1.16
   N(2)-acetyl-L-ornithine + H2O <=> Acetate + Ornithine  (cytosol)
   Genes: 1053185.3.217_14.peg or 1053185.3.4039_8.peg
   MetaNetX MNXR30607

3. Glycine Amidinotransferase, Cytosolic, EC 2.1.4.1
   L-arginine + Glycine <=> guanidinoacetic acid + Ornithine  (cytosol)
   Genes: IE7_RS16045 or WP_000667676.1 or IE7_RS02790
   MetaNetX MNXR100312

4. ornithine carbamoyltransferase, EC 2.1.3.3
   Carbamoyl phosphate + Ornithine <=> L-citrulline + H+ + phosphate  (cytosol)
   Genes: 1053185.3.268_21.peg or 1053185.3.4038_21.peg or 1053185.3.5514_21.peg
   MetaNetX MNXR51003

5. L Citrulline N5 carbamoyldihydrolase
   L-citrulline + H2O + 2 H+ => CO2 + Ammonium + Ornithine  (cytosol)
   Genes: WP_000337593.1 or IE7_RS04620

6. Ornithine Decarboxylase, EC 4.1.1.17
   H+ + Ornithine => CO2 + Putrescine  (cytosol)
   Genes: IE7_RS06530 or WP_000280677.1
   Rhea 22967; KEGG R00670; MetaNetX MNXR102209

7. Spermidine Synthase, EC 2.5.1.16
   S-Adenosylmethioninamine + Putrescine => 5-Methylthioadenosine + H+ + Spermidine  (cytosol)
   Genes: WP_000424698.1 or IE7_RS26265
   KEGG R01920; MetaNetX MNXR95860

8. N-acetyl-g-glutamyl-phosphate reductase, EC 1.2.1.38
   2-acetamido-5-oxopentanoate + NADP+ + phosphate <=> N-acetyl-L-gamma-glutamyl phosphate(3-) + H+ + NADPH  (cytosol)
   Genes: 1053185.3.4040_5.peg
   MetaNetX MNXR571

9. Arginase, EC 3.5.3.1
   L-arginine + H2O => Ornithine + Urea  (cytosol)
   Genes: IE7_RS00425 or WP_000711563.1
   Rhea 20572; KEGG R00551; MetaNetX MNXR95945

10. L-Glutamate 5-Semialdehyde Dehydratase (Spontaneous)
   L-Glutamate 5-semialdehyde => 1-Pyrroline-5-carboxylate + H2O + H+  (cytosol)
   Rhea 28237; KEGG R03314; MetaNetX MNXR99897

Genes: 1053185.3.4041_19_1.peg, 1053185.3.217_14.peg, 1053185.3.4039_8.peg, 1053185.3.4040_5.peg, IE7_RS00425, WP_000711563.1, WP_000337593.1, IE7_RS04620, IE7_RS16045, WP_000667676.1, IE7_RS02790, 1053185.3.268_21.peg, 1053185.3.4038_21.peg, 1053185.3.5514_21.peg, IE7_RS06530, WP_000280677.1, WP_000424698.1, IE7_RS26265

Subsystem: Urea cycle